De Novo Triacylglycerol Biosynthesis TG(14:0/15:0/14:0) (PW169028)

Organism: Rattus norvegicus
Category: Metabolic
Propagated by homology from PW017096

Description:
A triglyceride (TG, triacylglycerol, TAG, or triacylglyceride) is an ester derived from glycerol and three fatty acids. Triglycerides are the main constituents of body fat in humans and other animals, as well as vegetable fat. They are also present in the blood to enable the bidirectional transference of adipose fat and blood glucose from the liver, and are a major component of human skin oils. (Wikipedia) De novo biosynthesis of triglycerides is also known as the phosphatidic acid pathway, and it is mainly associated with the liver and adipose tissue. All membrane-localized enzymes are coloured dark green in the image. First, dihydroxyacetone phosphate (or glycerone phosphate) from glycolysis is used by the cytosolic enzyme glycerol-3-phosphate dehydrogenase [NAD(+)] to synthesize sn-glycerol 3-phosphate. Second, the mitochondrial outer membrane enzyme glycerol-3-phosphate acyltransferase esterifies an acyl-group to the sn-1 position of sn-glycerol 3-phosphate to form 1-acyl-sn-glycerol 3-phosphate (lysophosphatidic acid or LPA). The next three steps are localized to the endoplasmic reticulum membrane. The enzyme 1-acyl-sn-glycerol-3-phosphate acyltransferase converts LPA into phosphatidic acid (1,2-diacyl-sn-glycerol 3-phosphate) by esterifying an acyl-group to the sn-2 position of the glycerol backbone. Next, magnesium-dependent phosphatidate phosphatase catalyzes the conversion of phosphatidic acid into diacylglycerol. Last, the enzyme diacylglycerol O-acyltransferase synthesizes triacylglycerol from diacylglycerol and a fatty acyl-CoA.

Reactions among these elements:
1. Dihydroxyacetone phosphate + NADH => Glycerol 3-phosphate + NAD; catalysed by Glycerol-3-phosphate dehydrogenase [NAD(+)], cytoplasmic
2. Tetradecanoyl-CoA  + Glycerol 3-phosphate => Coenzyme A + LysoPA(14:0/0:0); catalysed by Glycerol-3-phosphate acyltransferase (Gpat2), glycerol-3-phosphate acyltransferase
3. LysoPA(14:0/0:0) + Pentadecanoyl-CoA => Coenzyme A + PA(14:0/15:0); catalysed by 1-Acyl-sn-glycerol-3-phosphate acyltransferase
4. PA(14:0/15:0) + Water => DG(14:0/15:0/0:0) + Phosphate; catalysed by Phosphatidate phosphatase
5. DG(14:0/15:0/0:0) + Tetradecanoyl-CoA  => TG(14:0/15:0/14:0) + Coenzyme A; catalysed by Diacylglycerol O-acyltransferase

Proteins:
Glycerol-3-phosphate dehydrogenase [NAD(+)], cytoplasmic (Gpd1, Q5I0F4)

Metabolites:
Coenzyme A; DG(14:0/15:0/0:0); Dihydroxyacetone phosphate; Glycerol 3-phosphate; Hydrogen Ion; LysoPA(14:0/0:0); NAD; NADH; PA(14:0/15:0); Pentadecanoyl-CoA; Phosphate; Tetradecanoyl-CoA ; TG(14:0/15:0/14:0); Water